Cardiolipin Biosynthesis CL(11:0/12:0/18:0/19:0) (SMP0183133)

Organism: Homo sapiens
Category: Metabolite Pathway / Metabolic

Description
Cardiolipin (CL) is an important component of the inner mitochondrial membrane where it constitutes about 20% of the total lipid composition. It is essential for the optimal function of numerous enzymes that are involved in mitochondrial energy metabolism (Wikipedia). Cardiolipin biosynthesis occurs mainly in the mitochondria, but there also exists an alternative synthesis route for CDP-diacylglycerol that takes place in the endoplasmic reticulum. This second route may supplement this pathway. All membrane-localized enzymes are coloured dark green in the image. First, dihydroxyacetone phosphate (or glycerone phosphate) from glycolysis is used by the cytosolic enzyme glycerol-3-phosphate dehydrogenase [NAD(+)] to synthesize sn-glycerol 3-phosphate. Second, the mitochondrial outer membrane enzyme glycerol-3-phosphate acyltransferase esterifies an acyl-group to the sn-1 position of sn-glycerol 3-phosphate to form 1-acyl-sn-glycerol 3-phosphate (lysophosphatidic acid or LPA). Third, the enzyme 1-acyl-sn-glycerol-3-phosphate acyltransferase converts LPA into phosphatidic acid (PA or 1,2-diacyl-sn-glycerol 3-phosphate) by esterifying an acyl-group to the sn-2 position of the glycerol backbone. PA is then transferred to the inner mitochondrial membrane to continue cardiolipin synthesis. Fourth, magnesium-dependent phosphatidate cytidylyltransferase catalyzes the conversion of PA into CDP-diacylglycerol. Fifth, CDP-diacylglycerol--glycerol-3-phosphate 3-phosphatidyltransferase synthesizes phosphatidylglycerophosphate (PGP). Sixth, phosphatidylglycerophosphatase and protein-tyrosine phosphatase dephosphorylates PGP to form phosphatidylglycerol (PG). Last, cardiolipin synthase catalyzes the synthesis of cardiolipin by transferring a phosphatidyl group from a second CDP-diacylglycerol to PG. It requires a divalent metal cation cofactor.

References
PMID 16678169, PMID 21173190, PMID 22409430, PMID 18238778, PMID 16460752, PMID 24549054, PMID 7772607, PMID 14702039, PMID 17974005